Pathway: Galactose metabolism - Paenibacillus sp. RUD330
KEGG pathway prud00052
Organism: Paenibacillus sp. RUD330 (Prokaryotes > Bacteria > Bacilli > Paenibacillus)
The steps and any description are KEGG's general ones. This genome's genes are matched to them by orthology.
Only part of this genome's gene assignments is listed here.
Class: Metabolism > Carbohydrate metabolism

Reactions:
UDP-alpha-D-galactose <=> UDP-glucose. UDP-glucose <=> UDP-alpha-D-galactose (R00291, EC 5.1.3.2). Catalysed by UDP-glucose 4-epimerase: galE (CIC07_11780).
D-Tagatose 6-phosphate <=> D-Tagatose 1,6-bisphosphate. D-Tagatose 6-phosphate + ATP <=> D-Tagatose 1,6-bisphosphate + ADP (R03236, EC 2.7.1.11). Catalysed by 6-phosphofructokinase 1: pfkA (CIC07_01125).
D-Tagatose 6-phosphate <=> D-Tagatose 1,6-bisphosphate. CTP + D-Tagatose 6-phosphate <=> CDP + D-Tagatose 1,6-bisphosphate (R03237, EC 2.7.1.11). Catalysed by 6-phosphofructokinase 1: pfkA.
D-Tagatose 6-phosphate <=> D-Tagatose 1,6-bisphosphate. UTP + D-Tagatose 6-phosphate <=> UDP + D-Tagatose 1,6-bisphosphate (R03238, EC 2.7.1.11). Catalysed by 6-phosphofructokinase 1: pfkA.
D-Tagatose 6-phosphate <=> D-Tagatose 1,6-bisphosphate. ITP + D-Tagatose 6-phosphate <=> IDP + D-Tagatose 1,6-bisphosphate (R03239, EC 2.7.1.11). Catalysed by 6-phosphofructokinase 1: pfkA.
Galactan => D-Galactose. Galactan + H2O <=> D-Galactose + Galactan (R01105, EC 3.2.1.23). Catalysed by beta-galactosidase: CIC07_22800.
D-Glucose 1-phosphate <=> UDP-glucose. UTP + D-Glucose 1-phosphate <=> Diphosphate + UDP-glucose (R00289, EC 2.7.7.9). Catalysed by UTP--glucose-1-phosphate uridylyltransferase: galU (CIC07_11545), galU (CIC07_13965), galU (CIC07_23175).

Modules complete in this genome:
Galactose degradation, Leloir pathway, galactose => alpha-D-glucose-1P (M00632)
